Pathway: Bacterial secretion system - Helicobacter pylori OK113
KEGG pathway hpyo03070
Organism: Helicobacter pylori OK113 (Prokaryotes > Bacteria > Campylobacterota > Helicobacter)
Projected from a reference pathway through KEGG orthologs, so not all of it need apply to this organism.
Class: Environmental Information Processing > Membrane transport

Gram-negative bacteria secrete a wide range of proteins whose functions include biogenesis of organelles, such as pilli and flagella, nutrient acquisition, virulence, and efflux of drugs and other toxins. Six distinct secretion systems have been shown to mediate protein export through the inner and outer membranes of Gram-negative bacteria. These pathways are highly conserved throughout the Gram-negative bacterial species. In Gram-positive bacteria, secreted proteins are commonly translocated across the single membrane by the Sec pathway or the two-arginine (Tat) pathway.

Genes:
  hefA (HPOK113_0622): outer membrane protein HefA [K12340]
  HPOK113_1402: lipase-like protein [K12340]
  secD (HPOK113_1478): preprotein translocase subunit SecD [K03072]
  secF (HPOK113_1479): preprotein translocase subunit SecF [K03074]
  secE (HPOK113_1160): preprotein translocase subunit SecE [K03073]
  secG (HPOK113_1210): preprotein translocase subunit SecG [K03075]
  secY (HPOK113_1251): preprotein translocase subunit SecY [K03076]
  yajC (HPOK113_1477): preprotein translocase subunit YajC [K03210]
  yidC (HPOK113_1363): putative inner membrane protein translocase component YidC [K03217]
  secA (HPOK113_0799): preprotein translocase subunit SecA [K03070; EC 7.4.2.8]
  ftsY (HPOK113_0773): cell division protein [K03110]
  ffh (HPOK113_1112): signal recognition particle protein [K03106; EC 3.6.5.4]
  tatA (HPOK113_0327): sec-independent protein translocase protein [K03116]
  tatC (HPOK113_0394): sec-independent translocase [K03117]
  tatB (HPOK113_0393): hypothetical protein [K03118]
  vacA (HPOK113_0895): vacuolating cytotoxin [K11028]
  virB11-2 (HPOK113_0546): cag pathogenicity island protein [K03196; EC 7.4.2.8]
